model_modified (SysBioChalmers/EnzymeConstrained_humanModels): Transport reactions (part 8 of 9)
Organism: Homo sapiens
1826 reactions and 349 genes.

reaction | equation | compartment | EC | gene rule | PMID
Transport of Allopregnanolone, Extracellular | allopregnanolone [cytosol] + ATP [cytosol] + H2O [cytosol] => ADP [cytosol] + H+ [cytosol] + Pi [cytosol] + allopregnanolone [extracellular] | several | - | ABCB1 | 15290871
Transport of 17Alpha-Hydroxyprogesterone, Extracellular | 17alpha-hydroxyprogesterone [cytosol] + ATP [cytosol] + H2O [cytosol] => ADP [cytosol] + H+ [cytosol] + Pi [cytosol] + 17alpha-hydroxyprogesterone [extracellular] | several | - | ABCB1 | 15290871
Transport of 17Alpha-Hydroxypregnenolone, Extracellular | 17alpha-hydroxypregnenolone [cytosol] + ATP [cytosol] + H2O [cytosol] => ADP [cytosol] + H+ [cytosol] + Pi [cytosol] + 17alpha-hydroxypregnenolone [extracellular] | several | - | ABCB1 | 15290871
Transport of 5Alpha-Pregnane-3, 20-Dione, Extracellular | 5alpha-pregnane-3,20-dione [cytosol] + ATP [cytosol] + H2O [cytosol] => ADP [cytosol] + H+ [cytosol] + Pi [cytosol] + 5alpha-pregnane-3,20-dione [extracellular] | several | - | ABCB1 | 15290871
Transport of Pregnenolone Sulfate, Extracellular | ATP [cytosol] + H2O [cytosol] + pregnenolone sulfate [cytosol] => ADP [cytosol] + H+ [cytosol] + Pi [cytosol] + pregnenolone sulfate [extracellular] | several | - | ABCB1 | 15290871
Transport of 17Alpha-Hydroxypregnenolone Sulfate, Extracellular | 17alpha-hydroxypregnenolone sulfate [cytosol] + ATP [cytosol] + H2O [cytosol] => ADP [cytosol] + H+ [cytosol] + Pi [cytosol] + 17alpha-hydroxypregnenolone sulfate [extracellular] | several | - | ABCB1 | 15290871
2-Hydroxyphenylacetate Proton Symport, Cytosol | 2-hydroxyphenylacetate [cytosol] + H+ [cytosol] <=> H+ [extracellular] + 2-hydroxyphenylacetate [extracellular] | several | 3.6.3.44 | SLC16A1 | 15686408
N (8)-Acetylspermidinium Transport, Cytosol | N8-acetylspermidine [cytosol] <=> N8-acetylspermidine [extracellular] | several | - | SLC22A1 | 23851697
Transport by Monocarboxylate Transporter-2 into Extracellular Space | H+ [extracellular] + 2-oxobutyrate [extracellular] <=> 2-oxobutyrate [cytosol] + H+ [cytosol] | several | - | SLC16A7 | 9786900
HMR_5348 | 2-oxobutyrate [cytosol] + H+ [cytosol] => 2-oxobutyrate [mitochondria] + H+ [mitochondria] | several | - | SLC16A6 or SLC16A7 or SLC16A3 or SLC16A1 or SLC16A4 or SLC16A5 | 12107270, 12739169, 12829793, 17245649, 18375207, 8476015, 8557697, 9786900
HMR_5349 | 2-oxobutyrate [mitochondria] + H+ [inner mitochondria] => 2-oxobutyrate [cytosol] + H+ [mitochondria] | several | - | SLC16A6 or SLC16A7 or SLC16A3 or SLC16A1 or SLC16A4 or SLC16A5 | 17603022, 6240978, 7876265
Transport by ABCg2 into Extracellular Space | ATP [cytosol] + H2O [cytosol] + protoporphyrin [cytosol] => ADP [cytosol] + H+ [cytosol] + Pi [cytosol] + protoporphyrin [extracellular] | several | 3.6.3.44 | ABCG2 | 20705604
Tyraminium Proton Symport, Cytosol | H+ [cytosol] + tyramine [cytosol] <=> H+ [extracellular] + tyramine [extracellular] | several | 3.6.3.44 | SLC29A4 | 16099839
Tyraminium Transport, Cytosol | tyramine [cytosol] <=> tyramine [extracellular] | several | 3.6.3.44 | SLC22A3 or SLC22A1 | 16722235
Tryptaminium Transport, Cytosol | H+ [cytosol] + tryptamine [cytosol] <=> H+ [extracellular] + tryptamine [extracellular] | several | - | SLC29A4 | 16099839, 22396231
Transport by Pmat Transporter into Extracellular Space | H+ [cytosol] + N-methylsalsolinol [cytosol] <=> H+ [extracellular] + N-methylsalsolinol [extracellular] | several | 3.6.3.44 | SLC29A4 | 26376205
Transport in via Sodium Symport into Extracellular Space | Na+ [extracellular] + selenomethionine [extracellular] => Na+ [cytosol] + selenomethionine [cytosol] | several | - | SLC38A1 or SLC38A2 or SLC22A5 or SLC6A14 | 2723818
Transport (ATP-Dependent) into Extracellular Space | 5(S)-HEPE [cytosol] + ATP [cytosol] + H2O [cytosol] => ADP [cytosol] + H+ [cytosol] + Pi [cytosol] + 5(S)-HEPE [extracellular] | several | - | ABCC1 or ABCC4 | 18353444, 23945567
Transport (ATP-Dependent) into Extracellular Space | 5,15-DiHETE [cytosol] + ATP [cytosol] + H2O [cytosol] => ADP [cytosol] + H+ [cytosol] + Pi [cytosol] + 5,15-DiHETE [extracellular] | several | 3.6.3.44 | ABCC1 or ABCC4 | 18353444, 23945567
Transport (ATP-Dependent) into Extracellular Space | 15-deoxy-prostaglandin J2 [cytosol] + ATP [cytosol] + H2O [cytosol] => ADP [cytosol] + H+ [cytosol] + Pi [cytosol] + 15-deoxy-prostaglandin J2 [extracellular] | several | - | ABCC1 or ABCC4 | 12835412, 18353444
Transport (ATP-Dependent) into Extracellular Space | 11-dehydro-thromboxane B2 [cytosol] + ATP [cytosol] + H2O [cytosol] => ADP [cytosol] + H+ [cytosol] + Pi [cytosol] + 11-dehydro-thromboxane B2 [extracellular] | several | 3.6.3.44 | ABCC1 or ABCC4 | 12835412, 18353444
Transport by Atb Binding Cassette Transporter ABCc2 into Extracellular Space | ATP [cytosol] + coproporphyrin III [cytosol] + H2O [cytosol] => ADP [cytosol] + coproporphyrin III [extracellular] + H+ [cytosol] + Pi [cytosol] | several | - | ABCB6 | 19656454, 25573285
Transport by Ent1/Ent2 into Extracellular Space | quinonoid dihydrobiopterin [extracellular] <=> quinonoid dihydrobiopterin [cytosol] | several | - | SLC29A1 or SLC29A2 | 20956085
Export Mediated by ATP Binding Cassette (ABC) Transporters | ATP [cytosol] + H2O [cytosol] + sphingosine-1-phosphate [cytosol] => ADP [cytosol] + H+ [cytosol] + Pi [cytosol] + sphingosine-1-phosphate [extracellular] | several | 3.6.3.44 | ABCC1 or ABCA1 | -
Facilitated Diffusion Through Uniport Octs Transporters into Extracellular Space | 1,3-diaminopropane [cytosol] <=> 1,3-diaminopropane [extracellular] | several | - | SLC22A3 or SLC22A1 | 23458604, 21128598
Uptake via Octn2 Transporter into Extracellular Space | Na+ [extracellular] + hexadecenoylcarnitine(9) [extracellular] => hexadecenoylcarnitine(9) [cytosol] + Na+ [cytosol] | several | - | SLC1A5 or SLC22A5 | 9685390, 11306651
Transport As Vitamin D | calcitriol [extracellular] => calcitriol [cytosol] | several | - | SCARB1 | -
HMR 2127 | calcitriol [cytosol] <=> calcitriol [mitochondria] | several | - | - | -
HMR_2141 | calcitriol + H+ + NADPH + O2 => calcitetrol + H2O + NADP+ | mitochondria | 1.14.13.126 | CYP24A1 | -
Transport of 16Alpha-Hydroxydehydroepiandrosterone, Endoplasmatic Reticulum | 16alpha-hydroxydehydroepiandrosterone [endoplasmic reticulum] + ATP [cytosol] + H2O [cytosol] => ADP [cytosol] + H+ [cytosol] + Pi [cytosol] + 16alpha-hydroxydehydroepiandrosterone [cytosol] | several | - | - | 15290871
Transport of 16Alpha-Hydroxydehydroepiandrosterone, Extracellular | ATP [cytosol] + H2O [cytosol] + 16alpha-hydroxydehydroepiandrosterone [cytosol] => ADP [cytosol] + H+ [cytosol] + Pi [cytosol] + 16alpha-hydroxydehydroepiandrosterone [extracellular] | several | - | ABCB1 | 15290871
Transport of Cocaine | cocaine [extracellular] <=> cocaine [cytosol] | several | - | - | -
Transport of Cocaine, Endoplasmic Reticulum | cocaine [cytosol] <=> cocaine [endoplasmic reticulum] | several | - | - | -
Dopamine 4-O-Glucuronide Transport | ATP [cytosol] + H2O [cytosol] + Dopamine-4-O-Glucuronide [cytosol] => ADP [cytosol] + H+ [cytosol] + Pi [cytosol] + Dopamine-4-O-Glucuronide [extracellular] | several | 3.6.3.44 | ABCC1 | -
Dopamine 3-O-Glucuronide Transport | ATP [cytosol] + H2O [cytosol] + Dopamine-3-O-Glucuronide [cytosol] => ADP [cytosol] + H+ [cytosol] + Pi [cytosol] + Dopamine-3-O-Glucuronide [extracellular] | several | 3.6.3.44 | ABCC1 | 8640791
Transport of 5-S-Glutathionyl-L-Dopa | 5-S-glutathionyl-L-dopa [cytosol] + ATP [cytosol] + H2O [cytosol] => ADP [cytosol] + H+ [cytosol] + Pi [cytosol] + 5-S-glutathionyl-L-dopa [extracellular] | several | 3.6.3.44 | RALBP1 or ABCC1 | 9164836
Transport of 5-S-Glutathionyl-Dopamine | 5-S-glutathionyl-dopamine [cytosol] + ATP [cytosol] + H2O [cytosol] => ADP [cytosol] + H+ [cytosol] + Pi [cytosol] + 5-S-glutathionyl-dopamine [extracellular] | several | 3.6.3.44 | RALBP1 or ABCC1 | -
Ganglioside Ga1 (Asialo Gm1) Endocytosis | GA1 [extracellular] => GA1 [lysosome] | several | - | - | -
Lactosylceramide Endocytosis | Galactosyl Glucosyl Ceramide [extracellular] => Galactosyl Glucosyl Ceramide [Golgi apparatus] | several | - | - | -
Ganglioside Gm1 Endocytosis | Ganglioside Gm1 [extracellular] => Ganglioside Gm1 [lysosome] | several | - | - | -
Dihydroceramide Transport, Golgi Apparatus | dihydroceramide pool [cytosol] => dihydroceramide pool [Golgi apparatus] | several | - | - | -
Dihydroceramide Transport, Endoplasmatic Reticulum | dihydroceramide pool [cytosol] => dihydroceramide pool [endoplasmic reticulum] | several | - | - | -
ADP/ATP Transporter, Golgi | ADP [Golgi apparatus] + ATP [cytosol] => ADP [cytosol] + ATP [Golgi apparatus] | several | - | - | -
Transport of Gd1B | GD1b [cytosol] <=> GD1b [lysosome] | several | - | - | -
Glucuronidated bile acid excretion (CA-24G) | ATP [cytosol] + H2O [cytosol] + Cholic acid-24glucuronide, CA-24G [cytosol] => ADP [cytosol] + H+ [cytosol] + Pi [cytosol] + Cholic acid-24glucuronide, CA-24G [extracellular] | several | - | ABCC3 or ABCG2 | 10529008, 25210150
Glucuronidated bile acid excretion (CDCA-24G) | ATP [cytosol] + H2O [cytosol] + Chenodeoxycholic acid-24glucuronide, CDCA-24G [cytosol] => ADP [cytosol] + H+ [cytosol] + Pi [cytosol] + Chenodeoxycholic acid-24glucuronide, CDCA-24G [extracellular] | several | - | ABCC3 or ABCG2 | 10529008, 25210150
Glucuronidated bile acid excretion (CDCA-3G) | ATP [cytosol] + H2O [cytosol] + Chenodeoxycholic acid-3glucuronide, CDCA-3G [cytosol] => ADP [cytosol] + H+ [cytosol] + Pi [cytosol] + Chenodeoxycholic acid-3glucuronide, CDCA-3G [extracellular] | several | - | ABCC3 or ABCG2 | 10529008, 25210150
Glucuronidated bile acid excretion (DCA-24g) | ATP [cytosol] + H2O [cytosol] + Deoxycholic acid-24glucuronide, CDA-24G [cytosol] => ADP [cytosol] + H+ [cytosol] + Pi [cytosol] + Deoxycholic acid-24glucuronide, CDA-24G [extracellular] | several | - | ABCC3 or ABCG2 | 10529008, 25210150
Glucuronidated bile acid excretion (DCA-3G) | ATP [cytosol] + H2O [cytosol] + Deoxycholic acid-3glucuronide, CDA-3G [cytosol] => ADP [cytosol] + H+ [cytosol] + Pi [cytosol] + Deoxycholic acid-3glucuronide, CDA-3G [extracellular] | several | - | ABCC3 or ABCG2 | 10529008, 25210150
Glucuronidated bile acid excretion (HCA-24G) | ATP [cytosol] + H2O [cytosol] + Hyocholic acid-24glucuronide, HCA-24G [cytosol] => ADP [cytosol] + H+ [cytosol] + Pi [cytosol] + Hyocholic acid-24glucuronide, HCA-24G [extracellular] | several | - | ABCC3 or ABCG2 | 10529008, 25210150
Glucuronidated bile acid excretion (HCA-6G) | ATP [cytosol] + H2O [cytosol] + Hyocholic acid-6glucuronide, HCA-6G [cytosol] => ADP [cytosol] + H+ [cytosol] + Pi [cytosol] + Hyocholic acid-6glucuronide, HCA-6G [extracellular] | several | - | ABCC3 or ABCG2 | 10529008, 25210150
Glucuronidated bile acid excretion (HDCA-24G) | ATP [cytosol] + H2O [cytosol] + Hyodeoxycholic acid-24glucuronide, HDCA-24G [cytosol] => ADP [cytosol] + H+ [cytosol] + Pi [cytosol] + Hyodeoxycholic acid-24glucuronide, HDCA-24G [extracellular] | several | - | ABCC3 or ABCG2 | 10529008, 25210150
Glucuronidated bile acid excretion (HDCA-6G) | ATP [cytosol] + H2O [cytosol] + Hyodeoxycholic acid-6glucuronide, HDCA-6G [cytosol] => ADP [cytosol] + H+ [cytosol] + Pi [cytosol] + Hyodeoxycholic acid-6glucuronide, HDCA-6G [extracellular] | several | - | ABCC3 or ABCG2 | 10529008, 25210150
Glucuronidated bile acid excretion (LCA-24G) | ATP [cytosol] + H2O [cytosol] + Lithocholic acid-24glucuronide, CDCA-24G [cytosol] => ADP [cytosol] + H+ [cytosol] + Pi [cytosol] + Lithocholic acid-24glucuronide, CDCA-24G [extracellular] | several | - | ABCC3 or ABCG2 | 10529008, 25210150
Glucuronidated bile acid excretion (LCA-3G) | ATP [cytosol] + H2O [cytosol] + Lithocholic acid-3glucuronide, CDCA-3G [cytosol] => ADP [cytosol] + H+ [cytosol] + Pi [cytosol] + Lithocholic acid-3glucuronide, CDCA-3G [extracellular] | several | - | ABCC3 or ABCG2 | 10529008, 25210150
Bile salt transport (hyodeoxycholic acid) | hyodeoxycholate [cytosol] <=> hyodeoxycholate [endoplasmic reticulum] | several | - | - | 15975683
Htmi | H+ [inner mitochondria] => H+ [mitochondria] | several | - | SLC25A14 or UCP2 | -
HMR_10004 | fatty acid-LD-PE pool [cytosol] => fatty acid-LD-PE pool [extracellular] | several | - | - | -
HMR_10021 | heparan sulfate [Golgi apparatus] => heparan sulfate [cytosol] | several | - | - | -
HMR_10023 | biomass [cytosol] => biomass [extracellular] | several | - | - | -
HMR_4898 | O2 [cytosol] <=> O2 [mitochondria] | several | - | - | -
HMR_4874 | NH3 [cytosol] <=> NH3 [mitochondria] | several | - | - | 3888072
HMR_5116 | phenylalanine [mitochondria] + H+ [inner mitochondria] => H+ [mitochondria] + phenylalanine [cytosol] | several | - | - | -
HMR_4922 | CO2 [cytosol] <=> CO2 [mitochondria] | several | - | - | 3888072, 911815
HMR_4900 | O2 [cytosol] <=> O2 [peroxisome] | several | - | - | -
Transport of Hexanoate, Peroxisome | hexanoyl-CoA [peroxisome] <=> hexanoyl-CoA [cytosol] | several | - | - | -
HMR_0169 | hexanoyl-CoA [cytosol] <=> hexanoyl-CoA [mitochondria] | several | - | DBI | -
HMR_2412 | (4Z,7Z,10Z,13Z,16Z)-docosapentaenoyl-CoA [cytosol] <=> (4Z,7Z,10Z,13Z,16Z)-docosapentaenoyl-CoA [peroxisome] | several | - | - | -
10-Formyltetrahydrofolate Mitochondrial Transport via Diffusion | 10-formyl-THF [cytosol] <=> 10-formyl-THF [mitochondria] | several | - | - | 11375437
HMR_4969 | nicotinamide [cytosol] <=> nicotinamide [extracellular] | several | - | - | 17928533
HMR_6781 | 4-hydroxyphenylpyruvate [cytosol] + H+ [cytosol] <=> 4-hydroxyphenylpyruvate [mitochondria] + H+ [mitochondria] | several | - | - | -
HMR_7777 | NADP+ [peroxisome] => NADP+ [cytosol] | several | - | - | -
HMR_7779 | NADPH [cytosol] => NADPH [peroxisome] | several | - | - | -
HMR 1095 | H+ [cytosol] <=> H+ [nucleus] | several | - | - | -
HMR_7793 | H+ [cytosol] <=> H+ [Golgi apparatus] | several | - | - | -
HMR_0025 | activation-ppara [nucleus] => activation-ppara [cytosol] | several | - | ME1 or TRIB3 or HMGCS1 or G0S2 or SLC27A1 or GLIPR1 or RGL1 or TNFRSF21 or TIAM2 or PLIN2 or NPAS2 or TXNRD1 | 12505311, 14999402, 19710929, 17604218, 16476485, 18288277, 16503871, 10529898, 11330046
HMR_0030 | activation-ppara [cytosol] => activation-ppara [nucleus] | several | - | ABCB4 or FAS or SREBF1 or SCD or PLTP or CBX1 or CPT1A or EHHADH or ACADM or SLC27A1 or FADS2 or PLIN2 or FADS1 or ACSL1 or CPT2 or ACOX1 or ABCA1 or PEX11A or SLC27A4 or ANGPTL4 or FASN or PNPLA2 or DGAT1 or ACACA | 12505311, 14999402, 19710929, 17604218, 16476485, 18288277, 16503871, 10529898, 11330046
HMR 9581 | guanidine [cytosol] <=> guanidine [extracellular] | several | - | SLC22A3 or SLC22A1 | -
HMR 9582 | guanidine [extracellular] + H+ [extracellular] => guanidine [cytosol] + H+ [cytosol] | several | - | SLC47A1 | -
HMR 9583 | metformin [cytosol] <=> metformin [extracellular] | several | - | SLC22A1 | -
HMR 9584 | H+ [extracellular] + metformin [extracellular] => H+ [cytosol] + metformin [cytosol] | several | - | SLC47A1 | -
HMR_0179 | decanoic acid [extracellular] <=> decanoic acid [cytosol] | several | - | FABP3 or SLC27A1 or FABP5 or SLC27A4 or FABP4 | 12856180, 12883891, 11023036, 1554704, 18021224, 4553030, 793184, 8725559, 8781017, 12739169
ATP-Binding Cassette (ABC) Tcdb:3.A.1.211.1 | ATP [cytosol] + decanoic acid [cytosol] + H2O [cytosol] => ADP [cytosol] + decanoic acid [extracellular] + H+ [cytosol] + Pi [cytosol] | several | 1.3.1.27 | ABCA1 | 16858612
HMR 0191 | tridecylic acid [extracellular] => tridecylic acid [cytosol] | several | - | FABP3 or SLC27A1 or FABP5 or SLC27A4 or FABP4 | -
HMR 0194 | ATP [cytosol] + H2O [cytosol] + tridecylic acid [cytosol] => ADP [cytosol] + Pi [cytosol] + tridecylic acid [extracellular] | several | - | ABCA1 | -
HMR_0195 | myristic acid [extracellular] => myristic acid [cytosol] | several | - | FABP3 or SLC27A1 or FABP5 or SLC27A4 or FABP4 | 12856180, 12883891, 11023036, 1554704, 18021224, 4553030, 793184, 8725559, 8781017, 12739169
HMR_0198 | ATP [cytosol] + H2O [cytosol] + myristic acid [cytosol] => ADP [cytosol] + myristic acid [extracellular] + Pi [cytosol] | several | - | ABCA1 | 16858612
ATP-Binding Cassette (ABC) Tcdb:3.A.1.211.1 | ATP [cytosol] + H2O [cytosol] + myristic acid [cytosol] => ADP [cytosol] + H+ [cytosol] + myristic acid [extracellular] + Pi [cytosol] | several | 2.3.1.86 | ABCA1 | 16858612
HMR 0208 | physeteric acid [extracellular] => physeteric acid [cytosol] | several | - | FABP3 or SLC27A1 or FABP5 or SLC27A4 or FABP4 | -
HMR 0211 | ATP [cytosol] + H2O [cytosol] + physeteric acid [cytosol] => ADP [cytosol] + physeteric acid [extracellular] + Pi [cytosol] | several | - | ABCA1 | -
HMR_0212 | pentadecylic acid [extracellular] => pentadecylic acid [cytosol] | several | - | FABP3 or SLC27A1 or FABP5 or SLC27A4 or FABP4 | -
HMR 0215 | ATP [cytosol] + H2O [cytosol] + pentadecylic acid [cytosol] => ADP [cytosol] + pentadecylic acid [extracellular] + Pi [cytosol] | several | - | ABCA1 | -
HMR_0216 | palmitate [extracellular] => palmitate [cytosol] | several | - | FABP3 or SLC27A1 or FABP5 or SLC27A4 or FABP4 | 12883891, 12856180, 11023036, 1554704, 18021224, 4553030, 793184, 8725559, 8781017, 12739169
HMR_0224 | ATP [cytosol] + H2O [cytosol] + palmitate [cytosol] => ADP [cytosol] + palmitate [extracellular] + Pi [cytosol] | several | - | ABCA1 | 16858612
HMR_8939 | Na+ [extracellular] + palmitate [extracellular] => Na+ [cytosol] + palmitate [cytosol] | several | 6.2.1.- | SLC27A1 or SLC27A4 | -
ATP-Binding Cassette (ABC) Tcdb:3.A.1.211.1 | ATP [cytosol] + H2O [cytosol] + palmitate [cytosol] => ADP [cytosol] + H+ [cytosol] + palmitate [extracellular] + Pi [cytosol] | several | 1.3.3.6 | ABCA1 | 16858612
Transport of Hexadecanoate | ATP [cytosol] + CoA [cytosol] + palmitate [extracellular] => AMP [cytosol] + palmitoyl-CoA [cytosol] + PPi [cytosol] | several | 6.2.1.3 | SLC27A4 | 10518211, 20086080, 12856180
HMR_3011 | ATP [cytosol] + H2O [cytosol] + palmitoyl-CoA [cytosol] => ADP [cytosol] + palmitoyl-CoA [peroxisome] + Pi [cytosol] | several | - | IDH3G or ABCD1 or SLC6A8 or SSR4 or BCAP31 or PLXNB3 or L1CAM | 18619829
Transport of Palmitoylcoa into Peroxisomes | ATP [cytosol] + H2O [cytosol] + palmitoyl-CoA [cytosol] => ADP [cytosol] + H+ [cytosol] + palmitoyl-CoA [peroxisome] + Pi [cytosol] | several | - | ABCD1 | 18854420, 17039367
ATP-Binding Cassette (ABC) Tcdb:3.A.1.203.3 | ATP [cytosol] + H2O [cytosol] + palmitate [cytosol] => ADP [cytosol] + H+ [cytosol] + palmitate [peroxisome] + Pi [cytosol] | several | - | ABCD1 | 18619829
HMR_9678 | palmitate [peroxisome] => palmitate [cytosol] | several | - | - | -
HMR_0225 | palmitolate [extracellular] => palmitolate [cytosol] | several | - | FABP3 or SLC27A1 or FABP5 or SLC27A4 or FABP4 | 12856180, 12883891, 11023036, 1554704, 18021224, 4553030, 793184, 8725559, 8781017, 12739169
HMR_0231 | ATP [cytosol] + H2O [cytosol] + palmitolate [cytosol] => ADP [cytosol] + palmitolate [extracellular] + Pi [cytosol] | several | - | ABCA1 | 16858612
ATP-Binding Cassette (ABC) Tcdb:3.A.1.211.1 | ATP [cytosol] + H2O [cytosol] + palmitolate [cytosol] => ADP [cytosol] + H+ [cytosol] + palmitolate [extracellular] + Pi [cytosol] | several | - | ABCA1 | 16858612
Transport of Hexadecenoate (N-C16:1) via Carnitine Antiport, Mitochondrial | L-carnitine [mitochondria] + palmitolate [cytosol] <=> L-carnitine [cytosol] + palmitolate [mitochondria] | several | 2.7.1.91 | - | 22041191
HMR_8676 | L-carnitine [cytosol] <=> L-carnitine [extracellular] | several | - | SLC22A4 or SLC22A5 | -
HMR_8677 | L-carnitine [extracellular] + Na+ [extracellular] => L-carnitine [cytosol] + Na+ [cytosol] | several | - | SLC22A5 | -
HMR_0158 | butyryl-CoA [mitochondria] + L-carnitine [cytosol] <=> butyryl-CoA [cytosol] + L-carnitine [mitochondria] | several | - | ELOVL5 or AGPAT4 or PNPLA3 or TAFAZZIN or LPCAT3 or LPGAT1 or MBOAT7 or ESCO1 or MBOAT2 or EGFR or OXSM or AGPAT3 or SLC33A1 or ELOVL6 or ESCO2 or LPCAT4 or HYAL3 or ELOVL2 | 14598172, 6361812, 8132483
HMR_2590 | L-carnitine [cytosol] => L-carnitine [mitochondria] | several | - | SLC25A20 or SLC22A5 | 10460205, 1296165, 16288981, 17466261, 2199597, 6219439, 6361812, 8353366
HMR_3026 | L-carnitine [cytosol] <=> L-carnitine [peroxisome] | several | - | SLC22A5 | 10460205, 1296165, 16288981, 17466261, 2199597, 6219439, 6361812, 8353366
Esterification of Butyrylcoa to Butyrylcarnitine for Transport | butyryl-CoA + L-carnitine <=> CoA + O-butanoylcarnitine | peroxisome | - | CROT | 11356164
Transport of Bytyrylcarnitine from Peroxisomes | O-butanoylcarnitine [peroxisome] <=> O-butanoylcarnitine [cytosol] | several | - | SLC25A20 | -
Transport of Bytyrylcarnitine into Mitochondrial Matrix | O-butanoylcarnitine [cytosol] <=> O-butanoylcarnitine [mitochondria] | several | - | SLC25A20 | -
Esterification of Of Hexanoylcoa for Transport into Cytosol | hexanoyl-CoA + L-carnitine <=> CoA + Hexanoyl Carnitine | peroxisome | - | CROT | -
Transport of Hexanoylcarnitine into Cytosol | Hexanoyl Carnitine [peroxisome] <=> Hexanoyl Carnitine [cytosol] | several | - | SLC25A20 | -
HMR_2777 | L-carnitine [cytosol] <=> L-carnitine [endoplasmic reticulum] | several | - | SLC22A5 | 10460205, 1296165, 16288981, 17466261, 2199597, 6219439, 6361812, 8353366
L-Carnitine Outward Transport (H+ Antiport) | H+ [extracellular] + L-carnitine [cytosol] => H+ [cytosol] + L-carnitine [extracellular] | several | - | SLC22A4 | 12883891
HMR_0236 | margaric acid [extracellular] => margaric acid [cytosol] | several | - | FABP3 or SLC27A1 or FABP5 or SLC27A4 or FABP4 | -
HMR 0239 | ATP [cytosol] + H2O [cytosol] + margaric acid [cytosol] => ADP [cytosol] + margaric acid [extracellular] + Pi [cytosol] | several | - | ABCA1 | -
HMR_0248 | stearate [extracellular] => stearate [cytosol] | several | - | FABP3 or SLC27A1 or FABP5 or SLC27A4 or FABP4 | 12883891, 12856180, 11023036, 1554704, 18021224, 4553030, 793184, 8725559, 8781017, 12739169
HMR 0253 | ATP [cytosol] + H2O [cytosol] + stearate [cytosol] => ADP [cytosol] + Pi [cytosol] + stearate [extracellular] | several | - | ABCA1 | 16858612
HMR_8941 | Na+ [extracellular] + stearate [extracellular] => Na+ [cytosol] + stearate [cytosol] | several | 6.2.1.- | SLC27A1 or SLC27A4 | -
HMR_0262 | oleate [extracellular] => oleate [cytosol] | several | - | FABP3 or SLC27A1 or FABP5 or SLC27A4 or FABP4 | 12883891, 12856180, 11023036, 1554704, 18021224, 4553030, 793184, 8725559, 8781017, 12739169
HMR_0265 | ATP [cytosol] + H2O [cytosol] + oleate [cytosol] => ADP [cytosol] + oleate [extracellular] + Pi [cytosol] | several | - | ABCA1 | 16858612
HMR_8940 | Na+ [extracellular] + oleate [extracellular] => Na+ [cytosol] + oleate [cytosol] | several | 6.2.1.- | SLC27A1 or SLC27A4 | -
ATP-Binding Cassette (ABC) Tcdb:3.A.1.211.1 | ATP [cytosol] + H2O [cytosol] + oleate [cytosol] => ADP [cytosol] + H+ [cytosol] + oleate [extracellular] + Pi [cytosol] | several | 1.3.3.6 | ABCA1 | 16858612
Uptake of Octadecenoate | ATP [cytosol] + CoA [cytosol] + oleate [extracellular] => AMP [cytosol] + oleoyl-CoA [cytosol] + PPi [cytosol] | several | - | SLC27A4 | 10518211, 20086080, 12856180
HMR 0278 | nonadecylic acid [extracellular] => nonadecylic acid [cytosol] | several | - | FABP3 or SLC27A1 or FABP5 or SLC27A4 or FABP4 | -
HMR 0281 | ATP [cytosol] + H2O [cytosol] + nonadecylic acid [cytosol] => ADP [cytosol] + nonadecylic acid [extracellular] + Pi [cytosol] | several | - | ABCA1 | -
HMR 0304 | mead acid [extracellular] => mead acid [cytosol] | several | - | FABP3 or SLC27A1 or FABP5 or SLC27A4 or FABP4 | -
HMR 0307 | ATP [cytosol] + H2O [cytosol] + mead acid [cytosol] => ADP [cytosol] + mead acid [extracellular] + Pi [cytosol] | several | - | ABCA1 | -
HMR 0326 | tricosanoic acid [extracellular] => tricosanoic acid [cytosol] | several | - | FABP3 or SLC27A1 or FABP5 or SLC27A4 or FABP4 | -
HMR 0329 | ATP [cytosol] + H2O [cytosol] + tricosanoic acid [cytosol] => ADP [cytosol] + Pi [cytosol] + tricosanoic acid [extracellular] | several | - | ABCA1 | -
HMR_0336 | nervonic acid [extracellular] => nervonic acid [cytosol] | several | - | FABP3 or SLC27A1 or FABP5 or SLC27A4 or FABP4 | -
HMR_0339 | ATP [cytosol] + H2O [cytosol] + nervonic acid [cytosol] => ADP [cytosol] + nervonic acid [extracellular] + Pi [cytosol] | several | - | ABCA1 | -
HMR_8947 | Na+ [extracellular] + nervonic acid [extracellular] => Na+ [cytosol] + nervonic acid [cytosol] | several | 6.2.1.- | SLC27A1 or SLC27A4 | -
Transport of 15-Tetracosenoate, Diffusion | ATP [cytosol] + H2O [cytosol] + nervonic acid [extracellular] => ADP [cytosol] + H+ [cytosol] + nervonic acid [cytosol] + Pi [cytosol] | several | - | SLC27A5 or SLC27A1 or SLC27A2 or SLC27A4 | 16868315, 17901542, 17495600
HMR 0344 | ximenic acid [extracellular] => ximenic acid [cytosol] | several | - | FABP3 or SLC27A1 or FABP5 or SLC27A4 or FABP4 | -
HMR 0347 | ATP [cytosol] + H2O [cytosol] + ximenic acid [cytosol] => ADP [cytosol] + Pi [cytosol] + ximenic acid [extracellular] | several | - | ABCA1 | -
HMR_0348 | linolenate [extracellular] => linolenate [cytosol] | several | - | FABP3 or SLC27A1 or FABP5 or SLC27A4 or FABP4 | 12883891, 12856180, 11023036, 1554704, 18021224, 4553030, 793184, 8725559, 8781017, 12739169
HMR_0351 | ATP [cytosol] + H2O [cytosol] + linolenate [cytosol] => ADP [cytosol] + linolenate [extracellular] + Pi [cytosol] | several | - | ABCA1 | 16858612
ATP-Binding Cassette (ABC) Tcdb:3.A.1.211.1 | ATP [cytosol] + H2O [cytosol] + linolenate [cytosol] => ADP [cytosol] + H+ [cytosol] + linolenate [extracellular] + Pi [cytosol] | several | - | ABCA1 | 16858612
HMR_0352 | stearidonic acid [extracellular] => stearidonic acid [cytosol] | several | - | FABP3 or SLC27A1 or FABP5 or SLC27A4 or FABP4 | -
HMR_0355 | ATP [cytosol] + H2O [cytosol] + stearidonic acid [cytosol] => ADP [cytosol] + Pi [cytosol] + stearidonic acid [extracellular] | several | - | ABCA1 | -
ATP-Binding Cassette (ABC) Tcdb:3.A.1.211.1 | ATP [cytosol] + H2O [cytosol] + stearidonic acid [cytosol] => ADP [cytosol] + H+ [cytosol] + Pi [cytosol] + stearidonic acid [extracellular] | several | 1.3.3.6 | ABCA1 | 16858612
HMR_0356 | omega-3-arachidonic acid [extracellular] => omega-3-arachidonic acid [cytosol] | several | - | FABP3 or SLC27A1 or FABP5 or SLC27A4 or FABP4 | -
HMR 0359 | ATP [cytosol] + H2O [cytosol] + omega-3-arachidonic acid [cytosol] => ADP [cytosol] + omega-3-arachidonic acid [extracellular] + Pi [cytosol] | several | - | ABCA1 | -
HMR_1911 | ATP [cytosol] + cholesterol [cytosol] + H2O [cytosol] => ADP [cytosol] + cholesterol [extracellular] + Pi [cytosol] | several | - | ABCA1 | 12663868, 16622704, 17404808
HMR_4844 | adenosine [cytosol] + inosine [extracellular] <=> adenosine [extracellular] + inosine [cytosol] | several | 2.3.1.85 | FASN | 1550832, 8438778
HMR_5032 | adenosine [cytosol] <=> adenosine [extracellular] | several | - | SLC29A1 or SLC29A4 or SLC29A2 | 12838422, 12006583, 14747464, 16595656, 17187757, 17279066, 7479738
Adenosine Transport Cnt3 | adenosine [extracellular] + H+ [extracellular] <=> adenosine [cytosol] + H+ [cytosol] | several | - | SLC29A4 | -
HMR_5031 | adenosine [cytosol] <=> adenosine [mitochondria] | several | - | SLC29A1 | 12838422, 12006583, 14747464, 16595656, 17187757, 17279066, 7479738
HMR_7714 | adenosine [cytosol] <=> adenosine [lysosome] | several | - | SLC29A3 | -
HMR_5042 | inosine [cytosol] <=> inosine [extracellular] | several | - | SLC29A1 or SLC29A2 | 12838422, 12006583, 14747464, 16595656, 17187757, 17279066, 7479738
HMR_4861 | inositol [cytosol] <=> inositol [extracellular] | several | - | SLC2A13 | 10785372, 1313850, 1992775, 3085711, 7822436, 8240303
HMR_8911 | inositol [extracellular] + Na+ [extracellular] => inositol [cytosol] + Na+ [cytosol] | several | - | SLC5A3 | -
HMR_4860 | inositol [cytosol] => inositol [endoplasmic reticulum] | several | - | - | 10785372, 1313850, 1992775, 3085711, 7822436, 8240303
HMR_8912 | inositol [extracellular] + 2 Na+ [extracellular] => inositol [cytosol] + 2 Na+ [cytosol] | several | - | SLC5A3 | -
HMR_9611 | H+ [extracellular] + inositol [extracellular] => H+ [cytosol] + inositol [cytosol] | several | - | SLC2A13 | -
HMR_4992 | creatine [cytosol] <=> creatine [extracellular] | several | - | SLC6A8 | 11165387, 12110547, 12145274, 15918910, 3896131, 9386672
HMR_8429 | creatine [extracellular] + 2 Na+ [extracellular] => creatine [cytosol] + 2 Na+ [cytosol] | several | - | SLC6A8 | -
HMR_5987 | Fe2+ [extracellular] + H+ [extracellular] => Fe2+ [cytosol] + H+ [cytosol] | several | - | SLC11A2 or SLC40A1 | 14530970
HMR_9197 | Fe2+ [cytosol] => Fe2+ [extracellular] | several | - | SLC40A1 | -
HMR_5420 | Fe2+ [cytosol] => Fe2+ [mitochondria] | several | - | SLC25A37 or SLC25A28 | -
HMR_5989 | H+ [extracellular] + zinc [extracellular] => H+ [cytosol] + zinc [cytosol] | several | - | SLC7A6 or SLC39A14 or SLC11A2 or SLC39A8 or SLC39A6 or SLC39A3 or SLC39A1 or SLC39A4 or SLC39A10 | 14530970
HMR_6370 | zinc [cytosol] => zinc [extracellular] | several | - | SLC30A1 | 12748859
HMR_6268 | prostaglandin E1 [extracellular] => prostaglandin E1 [cytosol] | several | - | SLCO3A1 | 12883891, 12856180, 11023036, 1554704, 18021224, 4553030, 793184, 8725559, 8781017, 12739169
HMR_8934 | ATP [cytosol] + H2O [cytosol] + prostaglandin E1 [cytosol] => ADP [cytosol] + Pi [cytosol] + prostaglandin E1 [extracellular] | several | - | ABCC4 | -
Prostaglandine E1 Transport (ATP-Dependent) | ATP [cytosol] + H2O [cytosol] + prostaglandin E1 [cytosol] => ADP [cytosol] + H+ [cytosol] + Pi [cytosol] + prostaglandin E1 [extracellular] | several | 2.8.2.2 | ABCC4 | 11447229, 12637526, 12835412
HMR_6732 | dopamine [cytosol] <=> dopamine [extracellular] | several | - | SLC22A3 or SLC29A4 or SLC22A1 | 12883891
Dopa Transport by Ent4 | dopamine [extracellular] + H+ [extracellular] <=> dopamine [cytosol] + H+ [cytosol] | several | - | SLC29A4 | -
HMR_7636 | 2 ATP [cytosol] + 3 dopamine [cytosol] + 2 H2O [cytosol] => 2 ADP [cytosol] + 3 dopamine [extracellular] + 2 Pi [cytosol] | several | - | SLC18A2 | -
Secretion of Dopamine via Secretory Vesicle (ATP Driven) | ATP [cytosol] + dopamine [cytosol] + H2O [cytosol] => ADP [cytosol] + dopamine [extracellular] + H+ [cytosol] + Pi [cytosol] | several | 2.1.1.6 | SLC18A2 | 12827358, 15383652
HMR_7629 | ATP [cytosol] + 2 Ca2+ [cytosol] + H2O [cytosol] => ADP [cytosol] + 2 Ca2+ [extracellular] + Pi [cytosol] | several | 3.6.3.8 | ATP2C1 or ATP2B4 or ATP2B1 or ATP2A2 | -
Na+/Ca2+-NH4+ Antiport | Ca2+ [extracellular] + 4 Na+ [cytosol] + NH4+ [extracellular] <=> Ca2+ [cytosol] + 4 Na+ [extracellular] + NH4+ [cytosol] | several | - | SLC24A1 | 10484410, 10662833, 11294880, 12379639, 14770312, 9478004
HMR_7630 | Ca2+ [cytosol] + 3 Na+ [extracellular] => Ca2+ [extracellular] + 3 Na+ [cytosol] | several | - | SLC8A1 | -
HMR_7631 | Ca2+ [cytosol] + K+ [cytosol] + 4 Na+ [extracellular] => Ca2+ [extracellular] + K+ [extracellular] + 4 Na+ [cytosol] | several | - | SLC24A1 | -
HMR_7632 | Ca2+ [cytosol] + 4 Na+ [extracellular] + NH3 [cytosol] => Ca2+ [extracellular] + 4 Na+ [cytosol] + NH3 [extracellular] | several | - | SLC24A1 | -
Ca ATPase | ATP [cytosol] + Ca2+ [cytosol] + H2O [cytosol] => ADP [cytosol] + Ca2+ [extracellular] + H+ [extracellular] + Pi [cytosol] | several | 3.6.3.6 | ATP2B4 or ATP2B1 | 7876199, 8396145
HMR_7639 | D-aspartate [extracellular] + H+ [extracellular] + K+ [cytosol] + 3 Na+ [extracellular] => D-aspartate [cytosol] + H+ [cytosol] + K+ [extracellular] + 3 Na+ [cytosol] | several | - | SLC1A3 or SLC1A1 | -
D-Aspartate Transport, Extracellular | D-aspartate [cytosol] <=> D-aspartate [extracellular] | several | - | - | -
HMR_8364 | acetone [extracellular] + H+ [extracellular] => acetone [cytosol] + H+ [cytosol] | several | - | SLC16A7 or SLC16A3 or SLC16A1 | -
HMR_8365 | acetone [cytosol] + H+ [inner mitochondria] => acetone [mitochondria] + H+ [mitochondria] | several | - | SLC16A1 | -
Free Diffusion | acetone [mitochondria] => acetone [extracellular] | several | - | - | 4358819
HMR_8929 | D-proline [extracellular] + H+ [extracellular] => D-proline [cytosol] + H+ [cytosol] | several | - | SLC36A1 | -
D-Proline Transport, Extracellular | D-proline [cytosol] <=> D-proline [extracellular] | several | - | - | -
HMR_5046 | cholesterol [lysosome] <=> cholesterol [mitochondria] | several | - | STARD3 | -
HMR_6332 | ATP [mitochondria] + dADP [cytosol] => ATP [cytosol] + dADP [mitochondria] | several | - | SLC25A19 | 14598172
HMR_7804 | dADP [mitochondria] + dCDP [cytosol] <=> dADP [cytosol] + dCDP [mitochondria] | several | - | SLC25A19 | -
HMR_6335 | ADP [mitochondria] + dADP [cytosol] => ADP [cytosol] + dADP [mitochondria] | several | - | SLC25A19 | 14598172
HMR_7806 | dADP [mitochondria] + dGDP [cytosol] <=> dADP [cytosol] + dGDP [mitochondria] | several | - | SLC25A19 | -
HMR_7812 | dADP [cytosol] + dUDP [mitochondria] <=> dADP [mitochondria] + dUDP [cytosol] | several | - | SLC25A19 | -
HMR_7820 | dADP [cytosol] + dTDP [mitochondria] <=> dADP [mitochondria] + dTDP [cytosol] | several | - | SLC25A19 | -
HMR_7831 | dADP [mitochondria] + dUTP [cytosol] => dADP [cytosol] + dUTP [mitochondria] | several | - | SLC25A19 | -
HMR_7838 | dADP [mitochondria] + dTTP [cytosol] => dADP [cytosol] + dTTP [mitochondria] | several | - | SLC25A19 | -
HMR_7844 | dADP [mitochondria] + dCTP [cytosol] => dADP [cytosol] + dCTP [mitochondria] | several | - | SLC25A19 | -
HMR_7847 | dADP [mitochondria] + dGTP [cytosol] => dADP [cytosol] + dGTP [mitochondria] | several | - | SLC25A19 | -
HMR_7854 | dADP [mitochondria] + dATP [cytosol] => dADP [cytosol] + dATP [mitochondria] | several | - | SLC25A19 | -
HMR_7808 | dTDP [cytosol] + dUDP [mitochondria] <=> dTDP [mitochondria] + dUDP [cytosol] | several | - | SLC25A19 | -
HMR_7818 | dGDP [cytosol] + dTDP [mitochondria] <=> dGDP [mitochondria] + dTDP [cytosol] | several | - | SLC25A19 | -
HMR_7810 | dGDP [cytosol] + dUDP [mitochondria] <=> dGDP [mitochondria] + dUDP [cytosol] | several | - | SLC25A19 | -
HMR_7824 | dCDP [mitochondria] + dGDP [cytosol] <=> dCDP [cytosol] + dGDP [mitochondria] | several | - | SLC25A19 | -
HMR_7814 | dCDP [cytosol] + dUDP [mitochondria] <=> dCDP [mitochondria] + dUDP [cytosol] | several | - | SLC25A19 | -
HMR_7822 | dCDP [cytosol] + dTDP [mitochondria] <=> dCDP [mitochondria] + dTDP [cytosol] | several | - | SLC25A19 | -
HMR_7830 | dATP [cytosol] + dCDP [mitochondria] => dATP [mitochondria] + dCDP [cytosol] | several | - | SLC25A19 | -
HMR_7825 | ADP [mitochondria] + dCDP [cytosol] => ADP [cytosol] + dCDP [mitochondria] | several | - | SLC25A19 | -
HMR_7832 | dCDP [mitochondria] + dUTP [cytosol] => dCDP [cytosol] + dUTP [mitochondria] | several | - | SLC25A19 | -
HMR_7826 | ATP [mitochondria] + dCDP [cytosol] => ATP [cytosol] + dCDP [mitochondria] | several | - | SLC25A19 | -
HMR_7840 | dCDP [mitochondria] + dTTP [cytosol] => dCDP [cytosol] + dTTP [mitochondria] | several | - | SLC25A19 | -
HMR_7841 | dCDP [mitochondria] + dCTP [cytosol] => dCDP [cytosol] + dCTP [mitochondria] | several | - | SLC25A19 | -
HMR_7852 | dCDP [mitochondria] + dGTP [cytosol] => dCDP [cytosol] + dGTP [mitochondria] | several | - | SLC25A19 | -
HMR_7815 | ATP [mitochondria] + dTDP [cytosol] => ATP [cytosol] + dTDP [mitochondria] | several | - | SLC25A19 | -
HMR_7827 | dTDP [mitochondria] + dUTP [cytosol] => dTDP [cytosol] + dUTP [mitochondria] | several | - | SLC25A19 | -
HMR_7816 | ADP [mitochondria] + dTDP [cytosol] => ADP [cytosol] + dTDP [mitochondria] | several | - | SLC25A19 | -
HMR_7836 | dTDP [mitochondria] + dTTP [cytosol] => dTDP [cytosol] + dTTP [mitochondria] | several | - | SLC25A19 | -
HMR_7848 | dATP [cytosol] + dTDP [mitochondria] => dATP [mitochondria] + dTDP [cytosol] | several | - | SLC25A19 | -
HMR_7850 | dGTP [cytosol] + dTDP [mitochondria] => dGTP [mitochondria] + dTDP [cytosol] | several | - | SLC25A19 | -
HMR_6334 | ATP [mitochondria] + dUDP [cytosol] => ATP [cytosol] + dUDP [mitochondria] | several | - | SLC25A19 | 14598172
HMR_7828 | dUDP [mitochondria] + dUTP [cytosol] => dUDP [cytosol] + dUTP [mitochondria] | several | - | SLC25A19 | -
HMR_6337 | ADP [mitochondria] + dUDP [cytosol] => ADP [cytosol] + dUDP [mitochondria] | several | - | SLC25A19 | 14598172
HMR_7835 | dTTP [cytosol] + dUDP [mitochondria] => dTTP [mitochondria] + dUDP [cytosol] | several | - | SLC25A19 | -
HMR_7839 | dATP [cytosol] + dUDP [mitochondria] => dATP [mitochondria] + dUDP [cytosol] | several | - | SLC25A19 | -
HMR_7842 | dCTP [cytosol] + dUDP [mitochondria] => dCTP [mitochondria] + dUDP [cytosol] | several | - | SLC25A19 | -
HMR_7849 | dGTP [cytosol] + dUDP [mitochondria] => dGTP [mitochondria] + dUDP [cytosol] | several | - | SLC25A19 | -
HMR_7829 | dGDP [mitochondria] + dUTP [cytosol] => dGDP [cytosol] + dUTP [mitochondria] | several | - | SLC25A19 | -
HMR_6333 | ATP [mitochondria] + dGDP [cytosol] => ATP [cytosol] + dGDP [mitochondria] | several | - | SLC25A19 | 14598172
HMR_7837 | dGDP [mitochondria] + dTTP [cytosol] => dGDP [cytosol] + dTTP [mitochondria] | several | - | SLC25A19 | -